The Consensus Genome-Scale Metabolic Model of Yeast (SysBioChalmers/workshops): Reactions with no subsystem (part 5 of 10)
Organism: Saccharomyces cerevisiae S288C
1869 reactions and 389 genes.

reaction | equation | compartment | EC | gene rule | PMID
r_3482: IPC synthase (PI (1-18:0, 2-18:1) ceramide-3 (C24)) | ceramide-3 (C24) [Golgi] + 1-phosphatidyl-1D-myo-inositol (1-18:0, 2-18:1) [Golgi membrane] => inositol-P-ceramide C (C24) [Golgi] + diglyceride (1-18:0, 2-18:1) [Golgi membrane] | several | 2.-.-.- | KEI1 and AUR1 | -
r_3483: IPC synthase (PI (1-18:1, 2-18:1) ceramide-3 (C24)) | ceramide-3 (C24) [Golgi] + 1-phosphatidyl-1D-myo-inositol (1-18:1, 2-18:1) [Golgi membrane] => inositol-P-ceramide C (C24) [Golgi] + diglyceride (1-18:1, 2-18:1) [Golgi membrane] | several | 2.-.-.- | KEI1 and AUR1 | -
r_4072: ceramide-3 (C24) [Golgi] SLIME rxn | ceramide-3 (C24) [Golgi] => 0.684141 ceramide backbone [Golgi] + 0.284483 C18:0 chain [cytoplasm] + 0.368644 C24:0 chain [cytoplasm] | several | - | - | -
r_1679: ceramide transport | ceramide-1 (C26) [Golgi] <=> ceramide-1 (C26) [endoplasmic reticulum] | several | - | - | -
r_0262: ceramide-1 hydroxylase (26C) | ceramide-1 (C26) + H+ + NADPH + oxygen => ceramide-2' (C26) + H2O + NADP(+) | endoplasmic reticulum | 1.-.-.- | SCS7 | -
r_1122: ceramide-2' (sphinganine:n-C26:0OH) transport | ceramide-2' (C26) [endoplasmic reticulum] <=> ceramide-2' (C26) [Golgi] | several | - | - | -
r_3452: IPC synthase (PI (1-16:0, 2-16:1) ceramide-2' (C26)) | ceramide-2' (C26) [Golgi] + 1-phosphatidyl-1D-myo-inositol (1-16:0, 2-16:1) [Golgi membrane] => inositol-P-ceramide B' (C26) [Golgi] + diglyceride (1-16:0, 2-16:1) [Golgi membrane] | several | 2.-.-.- | KEI1 and AUR1 | -
r_1450: inositol-P-ceramide B' (C26) [Golgi] SLIME rxn | inositol-P-ceramide B' (C26) [Golgi] => 0.938317 inositol-P-ceramide backbone [Golgi] + 0.284483 C18:0 chain [cytoplasm] + 0.396698 C26:0 chain [cytoplasm] | several | - | - | -
r_1858: IPC transport | inositol-P-ceramide B' (C26) [Golgi] <=> inositol-P-ceramide B' (C26) [endoplasmic reticulum] | several | - | - | -
r_3453: IPC synthase (PI (1-16:1, 2-16:1) ceramide-2' (C26)) | ceramide-2' (C26) [Golgi] + 1-phosphatidyl-1D-myo-inositol (1-16:1, 2-16:1) [Golgi membrane] => inositol-P-ceramide B' (C26) [Golgi] + diglyceride (1-16:1, 2-16:1) [Golgi membrane] | several | 2.-.-.- | KEI1 and AUR1 | -
r_3454: IPC synthase (PI (1-18:0, 2-16:1) ceramide-2' (C26)) | ceramide-2' (C26) [Golgi] + 1-phosphatidyl-1D-myo-inositol (1-18:0, 2-16:1) [Golgi membrane] => inositol-P-ceramide B' (C26) [Golgi] + diglyceride (1-18:0, 2-16:1) [Golgi membrane] | several | 2.-.-.- | KEI1 and AUR1 | -
r_3455: IPC synthase (PI (1-18:1, 2-16:1) ceramide-2' (C26)) | ceramide-2' (C26) [Golgi] + 1-phosphatidyl-1D-myo-inositol (1-18:1, 2-16:1) [Golgi membrane] => inositol-P-ceramide B' (C26) [Golgi] + diglyceride (1-18:1, 2-16:1) [Golgi membrane] | several | 2.-.-.- | KEI1 and AUR1 | -
r_3456: IPC synthase (PI (1-16:0, 2-18:1) ceramide-2' (C26)) | ceramide-2' (C26) [Golgi] + 1-phosphatidyl-1D-myo-inositol (1-16:0, 2-18:1) [Golgi membrane] => inositol-P-ceramide B' (C26) [Golgi] + diglyceride (1-16:0, 2-18:1) [Golgi membrane] | several | 2.-.-.- | KEI1 and AUR1 | -
r_3457: IPC synthase (PI (1-16:1, 2-18:1) ceramide-2' (C26)) | ceramide-2' (C26) [Golgi] + 1-phosphatidyl-1D-myo-inositol (1-16:1, 2-18:1) [Golgi membrane] => inositol-P-ceramide B' (C26) [Golgi] + diglyceride (1-16:1, 2-18:1) [Golgi membrane] | several | 2.-.-.- | KEI1 and AUR1 | -
r_3458: IPC synthase (PI (1-18:0, 2-18:1) ceramide-2' (C26)) | ceramide-2' (C26) [Golgi] + 1-phosphatidyl-1D-myo-inositol (1-18:0, 2-18:1) [Golgi membrane] => inositol-P-ceramide B' (C26) [Golgi] + diglyceride (1-18:0, 2-18:1) [Golgi membrane] | several | 2.-.-.- | KEI1 and AUR1 | -
r_3459: IPC synthase (PI (1-18:1, 2-18:1) ceramide-2' (C26)) | ceramide-2' (C26) [Golgi] + 1-phosphatidyl-1D-myo-inositol (1-18:1, 2-18:1) [Golgi membrane] => inositol-P-ceramide B' (C26) [Golgi] + diglyceride (1-18:1, 2-18:1) [Golgi membrane] | several | 2.-.-.- | KEI1 and AUR1 | -
r_4071: ceramide-2' (C26) [Golgi] SLIME rxn | ceramide-2' (C26) [Golgi] => 0.696195 ceramide backbone [Golgi] + 0.284483 C18:0 chain [cytoplasm] + 0.396698 C26:0 chain [cytoplasm] | several | - | - | -
r_1680: ceramide transport | ceramide-2 (C26) [Golgi] <=> ceramide-2 (C26) [endoplasmic reticulum] | several | - | - | -
r_0268: ceramide-3 synthase (26C) | ceramide-2 (C26) + H+ + NADPH + oxygen => ceramide-3 (C26) + H2O + NADP(+) | endoplasmic reticulum | 1.-.-.- | SCS7 | -
r_0270: ceramide-4 synthase (26C) | ceramide-3 (C26) + H+ + NADPH + oxygen => ceramide-4 (C26) + H2O + NADP(+) | endoplasmic reticulum | 1.-.-.- | SCS7 | -
r_1681: ceramide transport | ceramide-4 (C26) [Golgi] <=> ceramide-4 (C26) [endoplasmic reticulum] | several | - | - | -
r_1124: ceramide-3 (Phytosphingosine:n-C26:0OH) transport | ceramide-3 (C26) [endoplasmic reticulum] <=> ceramide-3 (C26) [Golgi] | several | - | - | -
r_3484: IPC synthase (PI (1-16:0, 2-16:1) ceramide-3 (C26)) | ceramide-3 (C26) [Golgi] + 1-phosphatidyl-1D-myo-inositol (1-16:0, 2-16:1) [Golgi membrane] => inositol-P-ceramide C (C26) [Golgi] + diglyceride (1-16:0, 2-16:1) [Golgi membrane] | several | 2.-.-.- | KEI1 and AUR1 | -
r_1452: inositol-P-ceramide C (C26) [Golgi] SLIME rxn | inositol-P-ceramide C (C26) [Golgi] => 0.954317 inositol-P-ceramide backbone [Golgi] + 0.284483 C18:0 chain [cytoplasm] + 0.396698 C26:0 chain [cytoplasm] | several | - | - | -
r_1859: IPC transport | inositol-P-ceramide C (C26) [Golgi] <=> inositol-P-ceramide C (C26) [endoplasmic reticulum] | several | - | - | -
r_3485: IPC synthase (PI (1-16:1, 2-16:1) ceramide-3 (C26)) | ceramide-3 (C26) [Golgi] + 1-phosphatidyl-1D-myo-inositol (1-16:1, 2-16:1) [Golgi membrane] => inositol-P-ceramide C (C26) [Golgi] + diglyceride (1-16:1, 2-16:1) [Golgi membrane] | several | 2.-.-.- | KEI1 and AUR1 | -
r_3486: IPC synthase (PI (1-18:0, 2-16:1) ceramide-3 (C26)) | ceramide-3 (C26) [Golgi] + 1-phosphatidyl-1D-myo-inositol (1-18:0, 2-16:1) [Golgi membrane] => inositol-P-ceramide C (C26) [Golgi] + diglyceride (1-18:0, 2-16:1) [Golgi membrane] | several | 2.-.-.- | KEI1 and AUR1 | -
r_3487: IPC synthase (PI (1-18:1, 2-16:1) ceramide-3 (C26)) | ceramide-3 (C26) [Golgi] + 1-phosphatidyl-1D-myo-inositol (1-18:1, 2-16:1) [Golgi membrane] => inositol-P-ceramide C (C26) [Golgi] + diglyceride (1-18:1, 2-16:1) [Golgi membrane] | several | 2.-.-.- | KEI1 and AUR1 | -
r_3488: IPC synthase (PI (1-16:0, 2-18:1) ceramide-3 (C26)) | ceramide-3 (C26) [Golgi] + 1-phosphatidyl-1D-myo-inositol (1-16:0, 2-18:1) [Golgi membrane] => inositol-P-ceramide C (C26) [Golgi] + diglyceride (1-16:0, 2-18:1) [Golgi membrane] | several | 2.-.-.- | KEI1 and AUR1 | -
r_3489: IPC synthase (PI (1-16:1, 2-18:1) ceramide-3 (C26)) | ceramide-3 (C26) [Golgi] + 1-phosphatidyl-1D-myo-inositol (1-16:1, 2-18:1) [Golgi membrane] => inositol-P-ceramide C (C26) [Golgi] + diglyceride (1-16:1, 2-18:1) [Golgi membrane] | several | 2.-.-.- | KEI1 and AUR1 | -
r_3490: IPC synthase (PI (1-18:0, 2-18:1) ceramide-3 (C26)) | ceramide-3 (C26) [Golgi] + 1-phosphatidyl-1D-myo-inositol (1-18:0, 2-18:1) [Golgi membrane] => inositol-P-ceramide C (C26) [Golgi] + diglyceride (1-18:0, 2-18:1) [Golgi membrane] | several | 2.-.-.- | KEI1 and AUR1 | -
r_3491: IPC synthase (PI (1-18:1, 2-18:1) ceramide-3 (C26)) | ceramide-3 (C26) [Golgi] + 1-phosphatidyl-1D-myo-inositol (1-18:1, 2-18:1) [Golgi membrane] => inositol-P-ceramide C (C26) [Golgi] + diglyceride (1-18:1, 2-18:1) [Golgi membrane] | several | 2.-.-.- | KEI1 and AUR1 | -
r_4073: ceramide-3 (C26) [Golgi] SLIME rxn | ceramide-3 (C26) [Golgi] => 0.712194 ceramide backbone [Golgi] + 0.284483 C18:0 chain [cytoplasm] + 0.396698 C26:0 chain [cytoplasm] | several | - | - | -
r_1684: choline transport | choline [cell envelope] <=> choline [cytoplasm] | several | - | - | -
r_4332: Protein PNS1 (pH nine-sensitive protein 1) | choline [cytoplasm] <=> choline [extracellular] | several | - | PNS1 | -
r_1125: choline transport | choline [extracellular] + H+ [extracellular] => choline [cytoplasm] + H+ [cytoplasm] | several | - | HNM1 | -
r_1685: chorismate pyruvate lyase | chorismate => 4-hydroxybenzoate + pyruvate | cytoplasm | - | - | -
r_1690: CMP nucleosidase | CMP + H2O => cytosine + ribose-5-phosphate | cytoplasm | - | - | -
r_1691: CO2 transport | CO2 [cytoplasm] <=> CO2 [endoplasmic reticulum] | several | - | - | -
r_1694: CO2 transport | CO2 [nucleus] <=> CO2 [cytoplasm] | several | - | - | -
r_1695: CO2 transport | CO2 [cytoplasm] <=> CO2 [peroxisome] | several | - | - | -
r_1696: CO2 transport | CO2 [cytoplasm] <=> CO2 [mitochondrion] | several | - | - | -
r_1697: CO2 transport | CO2 [cytoplasm] <=> CO2 [extracellular] | several | - | - | -
r_1698: coenzyme A transport | CoA [cytoplasm] <=> CoA [endoplasmic reticulum] | several | - | - | -
r_1699: coenzyme A transport | CoA [cytoplasm] <=> CoA [nucleus] | several | - | - | -
r_1700: coenzyme A transport | CoA [peroxisome] <=> CoA [cytoplasm] | several | - | - | -
r_1703: cytidylate kinase (CMP) | ATP + CMP => ADP + CDP | cytoplasm | - | - | -
r_1675: CDP transport | CDP [cytoplasm] <=> CDP [nucleus] | several | - | - | -
r_3539: CDP transport, cytoplasm-ER membrane | CDP [cytoplasm] <=> CDP [endoplasmic reticulum membrane] | several | - | - | -
r_1704: cytidylate kinase (dCMP) | ATP + dCMP <=> ADP + dCDP | cytoplasm | - | - | -
r_1721: dCDP transport | dCDP [cytoplasm] <=> dCDP [nucleus] | several | - | - | -
r_1707: D-arabinose transport | D-arabinose [extracellular] <=> D-arabinose [cytoplasm] | several | - | - | -
r_0320: D-arabinose 1-dehydrogenase (NAD) | D-arabinose + NAD => D-arabinono-1,4-lactone + H+ + NADH | cytoplasm | 1.1.1.116 | ARA2 | -
r_4491: arabinose reductase (D-arabinose) | D-arabinose + H+ + NADPH => NADP(+) + D-arabinitol | cytoplasm | - | - | -
r_4492: D-arabinitol:NAT 4-oxidoreductase | NAD + D-arabinitol => D-xylulose + H+ + NADH | cytoplasm | 1.1.1.11 | - | -
r_1708: D-erythrose 4-phosphate transport | D-erythrose 4-phosphate [cytoplasm] <=> D-erythrose 4-phosphate [mitochondrion] | several | - | - | -
r_1713: D-glucosamine 6-phosphate uniport | alpha-D-glucosamine 6-phosphate [extracellular] <=> alpha-D-glucosamine 6-phosphate [cytoplasm] | several | - | - | -
r_0465: glucosamine-6-phosphate deaminase | alpha-D-glucosamine 6-phosphate + H2O => ammonium + D-fructose 6-phosphate | cytoplasm | - | - | -
r_4394: D-tagatose 6-phosphate 4-epimerase | D-tagatofuranose 6-phosphate <=> D-fructose 6-phosphate | cytoplasm | - | - | -
r_1717: D-sorbitol transport | D-glucitol [extracellular] <=> D-glucitol [cytoplasm] | several | - | - | -
r_1719: D-xylose transport | D-xylose [extracellular] <=> D-xylose [cytoplasm] | several | - | - | -
r_1722: ATP deamination | ATP + H+ + H2O => ammonium + ITP | cytoplasm | - | - | -
r_1724: ADP deamination | ADP + H+ + H2O => ammonium + IDP | cytoplasm | - | - | -
r_1726: deamino-NAD+ diffusion | deamido-NAD(+) [cytoplasm] <=> deamido-NAD(+) [nucleus] | several | - | - | -
r_1728: deoxyadenosine transport | 2'-deoxyadenosine [extracellular] => 2'-deoxyadenosine [cytoplasm] | several | - | - | -
r_1731: deoxycytidine transport | deoxycytidine [extracellular] => deoxycytidine [cytoplasm] | several | - | - | -
r_1732: deoxyguanosine transport | 2'-deoxyguanosine [extracellular] => 2'-deoxyguanosine [cytoplasm] | several | - | - | -
r_1733: deoxyinosine transport | 2'-deoxyinosine [extracellular] => 2'-deoxyinosine [cytoplasm] | several | - | - | -
r_1735: deoxyuridine transport | 2'-deoxyuridine [extracellular] => 2'-deoxyuridine [cytoplasm] | several | - | - | -
r_1734: deoxyuridine kinase (ATP:deoxyuridine) | 2'-deoxyuridine + ATP => ADP + dUMP + H+ | cytoplasm | - | - | -
r_1618: 5'-nucleotidase (dUMP) | dUMP + H2O => 2'-deoxyuridine + phosphate | cytoplasm | - | - | -
r_1752: dUMP transport | dUMP [cytoplasm] <=> dUMP [nucleus] | several | - | - | -
r_1736: dephospho-CoA kinase | 3'-dephospho-CoA + ATP => ADP + CoA + H+ | cytoplasm | - | - | -
r_1743: dihydrofolate transport | dihydrofolic acid [cytoplasm] <=> dihydrofolic acid [mitochondrion] | several | - | - | -
r_1744: dihydroneopterin triphosphate pyrophosphatase | 7,8-dihydroneopterin 3'-triphosphate + H2O => 7,8-dihydroneopterin 3'-phosphate + diphosphate + H+ | cytoplasm | - | - | -
r_0348: dihydroneopterin monophosphate dephosphorylase | 7,8-dihydroneopterin 3'-phosphate + H2O => 7,8-dihydroneopterin + phosphate | cytoplasm | 3.6.-.- | GET3 | -
r_1738: dhnpt transport | 7,8-dihydroneopterin [cytoplasm] <=> 7,8-dihydroneopterin [mitochondrion] | several | - | - | -
r_1745: dihydropteroate transport | 7,8-dihydropteroate [cytoplasm] <=> 7,8-dihydropteroate [mitochondrion] | several | - | - | -
r_1746: dihydroxyacetone phosphate transport | dihydroxyacetone phosphate [mitochondrion] <=> dihydroxyacetone phosphate [cytoplasm] | several | - | - | -
r_1936: methylglyoxal synthase | dihydroxyacetone phosphate => methylglyoxal + phosphate | cytoplasm | - | - | -
r_3535: dihydroxyacetone phosphate transport, cytoplasm-ER membrane | dihydroxyacetone phosphate [cytoplasm] <=> dihydroxyacetone phosphate [endoplasmic reticulum membrane] | several | - | - | -
r_3582: dihydroxyacetone phosphate transport, cytoplasm-lipid particle | dihydroxyacetone phosphate [cytoplasm] <=> dihydroxyacetone phosphate [lipid particle] | several | - | - | -
r_1747: diphosphate transport | diphosphate [cytoplasm] <=> diphosphate [peroxisome] | several | - | - | -
r_1748: dolichol phosphate transport | dolichyl phosphate [cytoplasm] <=> dolichyl phosphate [endoplasmic reticulum] | several | - | - | -
r_4170: UDP-N-acetyl-D-glucosamine:dolichyl-phosphate N-acetyl-D-glucosamine phosphotransferase | dolichyl phosphate + UDP-N-acetyl-alpha-D-glucosamine <=> N-Acetyl-D-glucosaminyldiphosphodolichol + UMP | endoplasmic reticulum | 2.7.8.15 | ALG7 | -
r_4159: UDP-N-acetylglucosamine transferase subunit ALG14 (Asparagine-linked glycosylation protein 14) | UDP-N-acetyl-alpha-D-glucosamine + N-Acetyl-D-glucosaminyldiphosphodolichol <=> H+ + UDP + N,N'-Chitobiosyldiphosphodolichol | endoplasmic reticulum | 2.4.1.141 | ALG14 and ALG13 | -
r_4250: Dolichyl-diphosphate phosphohydrolase | H2O + Dolichyl diphosphate <=> dolichyl phosphate + phosphate | endoplasmic reticulum | 3.6.1.43 | CAX4 | -
r_4253: dolichyl beta-D-glucosyl phosphate:D-Glc-alpha-(1->3)-D-Glc-alpha-(1->3)-D-Man-alpha-(1->2)-D-Man-alpha-(1->2)-D-Man-alpha-(1->3)-[D-Man-alpha-(1->2)-D-Man-alpha-(1->3)-[D-Man-alpha-(1->2)-D-Man-alpha-(1->6)]-D-Man-alpha-(1->6)]-D-Man-beta-(1->4)-D-GlcNAc-beta-(1->4)-D-GlcNAc-diphosphodolichol alpha-1,2-glucosyltransferase | Dolichyl beta-D-glucosyl phosphate + G10599 <=> dolichyl phosphate + H+ + G00008 | endoplasmic reticulum | 2.4.1.256 | DIE2 | -
r_4313: Alpha-1,2-mannosyltransferase ALG9 (EC 2.4.1.259) (EC 2.4.1.261) (Asparagine-linked glycosylation protein 9) (Dol-P-Man:Man(6)GlcNAc(2)-PP-Dol alpha-1,2-mannosyltransferase) (Dol-P-Man:Man(8)GlcNAc(2)-PP-Dol alpha-1,2-mannosyltransferase) | dolichyl D-mannosyl phosphate + G10595 <=> dolichyl phosphate + H+ + G10596 | endoplasmic reticulum | 2.4.1.259, 2.4.1.261 | ALG9 | -
r_4314: Alpha-1,2-mannosyltransferase ALG9 (EC 2.4.1.259) (EC 2.4.1.261) (Asparagine-linked glycosylation protein 9) (Dol-P-Man:Man(6)GlcNAc(2)-PP-Dol alpha-1,2-mannosyltransferase) (Dol-P-Man:Man(8)GlcNAc(2)-PP-Dol alpha-1,2-mannosyltransferase) | dolichyl D-mannosyl phosphate + G10597 <=> dolichyl phosphate + G00007 | endoplasmic reticulum | 2.4.1.259, 2.4.1.261 | ALG9 | -
r_4316: Dol-P-Man:Man(7)GlcNAc(2)-PP-Dol alpha-1,6-mannosyltransferase (EC 2.4.1.260) (Asparagine-linked glycosylation protein 12) (Dolichyl-P-Man:Man(7)GlcNAc(2)-PP-dolichyl-alpha-1,6-mannosyltransferase) (Extracellular mutant protein 39) (Mannosyltransferase ALG12) | dolichyl D-mannosyl phosphate + G10596 <=> dolichyl phosphate + G10597 | endoplasmic reticulum | 2.4.1.260 | ALG12 | -
r_4320: dolichyl beta-D-glucosyl phosphate:D-Man-alpha-(1->2)-D-Man-alpha-(1->2)-D-Man-alpha-(1->3)-[D-Man-alpha-(1->2)-D-Man-alpha-(1->3)-[D-Man-alpha-(1->2)-D-Man-alpha-(1->6)]-D-Man-alpha-(1->6)]-D-Man-beta-(1->4)-D-GlcNAc-beta-(1->4)-D-GlcNAc-diphosphodolichol alpha-1,3-glucosyltransferase | Dolichyl beta-D-glucosyl phosphate + G00007 <=> dolichyl phosphate + H+ + G10598 | endoplasmic reticulum | 2.4.1.267 | ALG6 | -
r_4321: dolichyl beta-D-glucosyl phosphate:D-Glc-alpha-(1->3)-D-Man-alpha-(1->2)-D-Man-alpha-(1->2)-D-Man-alpha-(1->3)-[D-Man-alpha-(1->2)-D-Man-alpha-(1->3)-[D-Man-alpha-(1->2)-D-Man-alpha-(1->6)]-D-Man-alpha-(1->6)]-D-Man-beta-(1->4)-D-GlcNAc-beta-(1->4)-D-GlcNAc-diphosphodolichol alpha-1,3-glucosyltransferase | Dolichyl beta-D-glucosyl phosphate + G10598 <=> dolichyl phosphate + H+ + G10599 | endoplasmic reticulum | 2.4.1.265 | ALG8 | -
r_4322: GPI mannosyltransferase 4 (EC 2.4.1.-) (GPI mannosyltransferase IV) (GPI-MT-IV) | dolichyl D-mannosyl phosphate + G00149 <=> dolichyl phosphate + H+ + G00140 | endoplasmic reticulum | 2.4.1.- | SMP3 | -
r_4328: UDPglucose:dolichyl-phosphate beta-D-glucosyltransferase | dolichyl phosphate + UDP-D-glucose <=> UDP + Dolichyl beta-D-glucosyl phosphate | endoplasmic reticulum | 2.4.1.117 | ALG5 | -
r_4240: Dolichyl-diphosphooligosaccharide--protein glycosyltransferase subunit STT3 (Oligosaccharyl transferase subunit STT3) (EC 2.4.99.18) | Protein asparagine + G00008 <=> H+ + Dolichyl diphosphate + G00009 | endoplasmic reticulum | 2.4.99.18 | STT3 | -
r_4241: Mannosyl-oligosaccharide glucosidase (EC 3.2.1.106) (Processing A-glucosidase I) (Glucosidase I) | H2O + G00009 <=> G00171 + D-glucose | endoplasmic reticulum | 3.2.1.106 | CWH41 | -
r_4165: Glucosidase 2 subunit alpha (EC 3.2.1.84) (Alpha-glucosidase II subunit alpha) (Glucosidase II subunit alpha) (Reversal of TOR2 lethality protein 2) | H2O + G00171 <=> D-glucose + G00010 | endoplasmic reticulum | 3.2.1.84 | ROT2 | -
r_4166: Glucosidase 2 subunit alpha (EC 3.2.1.84) (Alpha-glucosidase II subunit alpha) (Glucosidase II subunit alpha) (Reversal of TOR2 lethality protein 2) | H2O + G00010 <=> D-glucose + G00011 | endoplasmic reticulum | 3.2.1.84 | ROT2 | -
r_4271: Endoplasmic reticulum mannosyl-oligosaccharide 1,2-alpha-mannosidase (EC 3.2.1.113) (ER alpha-1,2-mannosidase) (Man(9)-alpha-mannosidase) | 4 H2O + G00011 <=> G00012 + 4 D-mannose | endoplasmic reticulum | 3.2.1.113, 3.2.1.- | MNS1 or MNL2 | -
r_4272: alpha 1,2-mannosyloligosaccharide alpha-D-mannohydrolase | H2O + G00011 <=> G10694 + D-mannose | endoplasmic reticulum | 3.2.1.113, 3.2.1.- | MNS1 or MNL2 | -
r_4242: Initiation-specific alpha-1,6-mannosyltransferase (EC 2.4.1.232) (Outer chain elongation protein 1) | GDP-alpha-D-mannose + G10694 <=> H+ + GDP + G01813 | endoplasmic reticulum | 2.4.1.232 | OCH1 | -
r_1750: dTTP uniport | dTTP [extracellular] <=> dTTP [cytoplasm] | several | - | - | -
r_4268: dTTP diphosphohydrolase | dTTP + H2O => diphosphate + dTMP + H+ | cytoplasm | 3.6.1.9 | HAM1 | -
r_1617: 5'-nucleotidase (dTMP) | dTMP + H2O => phosphate + thymidine | cytoplasm | - | - | -
r_2074: thymidine kinase (ATP:thymidine) | ATP + thymidine => ADP + dTMP + H+ | cytoplasm | - | - | -
r_2075: thymidine transport | thymidine [extracellular] <=> thymidine [cytoplasm] | several | - | - | -
r_1751: dUDP diffusion | dUDP [cytoplasm] <=> dUDP [nucleus] | several | - | - | -
r_1766: farnesyl diphosphate transport | farnesyl diphosphate [cytoplasm] <=> farnesyl diphosphate [mitochondrion] | several | - | - | -
r_1777: myristate (n-C14:0) transport | myristate [extracellular] <=> myristate [cytoplasm] | several | - | - | -
r_1772: fatty acid transport | myristate [cytoplasm] <=> myristate [peroxisome] | several | - | - | -
r_3509: myristate transport, cytoplasm-ER membrane | myristate [cytoplasm] <=> myristate [endoplasmic reticulum membrane] | several | - | - | -
r_3682: myristate transport, ER membrane-lipid particle | myristate [endoplasmic reticulum membrane] <=> myristate [lipid particle] | several | - | - | -
r_1790: FMN adenylyltransferase | ATP + FMN + H+ => diphosphate + FAD | mitochondrion | - | FAD1 | -
r_1794: formate transport | formate [mitochondrion] => formate [cytoplasm] | several | - | - | -
r_1795: formate transport | formate [extracellular] <=> formate [cytoplasm] | several | - | - | -
r_1797: fructose-1-phosphate kinase | ATP + D-fructose 1-phosphate => ADP + D-fructose 1,6-bisphosphate + H+ | cytoplasm | - | - | -
r_1801: GDP transport | GDP [Golgi] <=> GDP [cytoplasm] | several | - | - | -
r_1802: GDP transport | GDP [cytoplasm] <=> GDP [nucleus] | several | - | - | -
r_1809: glycerol-3-phosphate shuttle | glycerol 3-phosphate [cytoplasm] <=> glycerol 3-phosphate [mitochondrion] | several | - | - | -
r_3958: glycerol 3-phosphate transport, mitochondrion-mitochondrial membrane | glycerol 3-phosphate [mitochondrion] <=> glycerol 3-phosphate [mitochondrial membrane] | several | - | - | -
r_1823: guanosine transport | guanosine [extracellular] => guanosine [cytoplasm] | several | - | - | -
r_1824: H+ diffusion | H+ [extracellular] => H+ [cytoplasm] | several | - | - | -
r_1825: H+ diffusion | H+ [cytoplasm] <=> H+ [endoplasmic reticulum] | several | - | - | -
r_1826: H+ diffusion | H+ [cytoplasm] <=> H+ [Golgi] | several | - | - | -
r_1827: H+ diffusion | H+ [cytoplasm] <=> H+ [lipid particle] | several | - | - | -
r_1829: H+ diffusion | H+ [cytoplasm] <=> H+ [nucleus] | several | - | - | -
r_1830: H+ diffusion | H+ [cytoplasm] <=> H+ [peroxisome] | several | - | - | -
r_1831: H+ diffusion | H+ [cytoplasm] <=> H+ [vacuole] | several | - | - | -
r_1835: hexadecanoate (n-C16:0) transport | palmitate [extracellular] <=> palmitate [cytoplasm] | several | - | - | -
r_3975: palmitate [cytoplasm] SLIME rxn | palmitate => 0.255421 fatty acid backbone + 0.256429 C16:0 chain | cytoplasm | - | - | -
r_1774: fatty acid transport | palmitate [cytoplasm] <=> palmitate [peroxisome] | several | - | - | -
r_3510: palmitate transport, cytoplasm-ER membrane | palmitate [cytoplasm] <=> palmitate [endoplasmic reticulum membrane] | several | - | - | -
r_3571: hexadecanoate (n-C16:0) transport, cytoplasm-lipid particle | palmitate [cytoplasm] <=> palmitate [lipid particle] | several | - | - | -
r_3608: palmitate transport, cell envelope-cytoplasm | palmitate [cell envelope] <=> palmitate [cytoplasm] | several | - | - | -
r_3678: palmitate transport, mitochondrial membrane-cytoplasm | palmitate [mitochondrial membrane] <=> palmitate [cytoplasm] | several | - | - | -
r_1836: hexadecenoate (n-C16:1) transport | palmitoleate [extracellular] <=> palmitoleate [cytoplasm] | several | - | - | -
r_3976: palmitoleate [cytoplasm] SLIME rxn | palmitoleate => 0.253405 fatty acid backbone + 0.254413 C16:1 chain | cytoplasm | - | - | -
r_1775: fatty acid transport | palmitoleate [cytoplasm] <=> palmitoleate [peroxisome] | several | - | - | -
r_3511: palmitoleate transport, cytoplasm-ER membrane | palmitoleate [cytoplasm] <=> palmitoleate [endoplasmic reticulum membrane] | several | - | - | -
r_3572: hexadecenoate (n-C16:1) transport, cytoplasm-lipid particle | palmitoleate [cytoplasm] <=> palmitoleate [lipid particle] | several | - | - | -
r_3609: palmitoleate transport, cell envelope-cytoplasm | palmitoleate [cell envelope] <=> palmitoleate [cytoplasm] | several | - | - | -
r_1839: hydrogen peroxide transport | hydrogen peroxide [cytoplasm] <=> hydrogen peroxide [nucleus] | several | - | - | -
r_1840: hydroxymethylglutaryl-CoA transport | 3-hydroxy-3-methylglutaryl-CoA [cytoplasm] <=> 3-hydroxy-3-methylglutaryl-CoA [mitochondrion] | several | - | - | -
r_1842: hypoxanthine transport | hypoxanthine [extracellular] <=> hypoxanthine [cytoplasm] | several | - | - | -
r_1844: indole-3-acetaldehyde transport | indol-3-ylacetaldehyde [cytoplasm] <=> indol-3-ylacetaldehyde [mitochondrion] | several | - | - | -
r_1845: indole-3-acetaldehyde transport | indol-3-ylacetaldehyde [cytoplasm] <=> indol-3-ylacetaldehyde [extracellular] | several | - | - | -
r_1848: inosine transport | inosine [extracellular] => inosine [cytoplasm] | several | - | - | -
r_1850: insosine kinase | ATP + inosine => ADP + H+ + IMP | cytoplasm | - | - | -
r_1871: L-1-pyrroline-3-hydroxy-5-carboxylate spontaneous conversion to L-4-hydroxyglutamate semialdehyde | 1-pyrroline-3-hydroxy-5-carboxylic acid + H+ + H2O => L-4-hydroxyglutamic semialdehyde | mitochondrion | - | - | -
r_1872: L-2-amino-3-oxobutanoate decarboxylation (spontaneous) | H+ + L-2-amino-3-oxobutanoate => aminoacetone + CO2 | cytoplasm | - | - | -
r_0200: Aminoacetone:oxygen oxidoreductase(deaminating)(flavin-containing) | aminoacetone + H2O + oxygen => ammonium + hydrogen peroxide + methylglyoxal | cytoplasm | - | - | -
r_1876: L-arabinitol transport | L-arabinitol [extracellular] <=> L-arabinitol [cytoplasm] | several | - | - | -
r_4489: L-arabinitol:NAD+ 4-oxidoreductase (L-xylulose-forming) | L-arabinitol + NAD => H+ + NADH + L-xylulose | cytoplasm | 1.1.1.12 | - | -
r_1877: L-arabinoase transport | L-arabinose [extracellular] <=> L-arabinose [cytoplasm] | several | - | - | -
r_1882: L-carnitine transport | (R)-carnitine [mitochondrion] => (R)-carnitine [cytoplasm] | several | - | - | -
r_1884: L-erythro-4-hydroxyglutamate transport | erythro-4-hydroxy-L-glutamic acid [cytoplasm] <=> erythro-4-hydroxy-L-glutamic acid [mitochondrion] | several | - | - | -
r_1885: L-erythro-4-hydroxyglutamate transport | erythro-4-hydroxy-L-glutamic acid [cytoplasm] <=> erythro-4-hydroxy-L-glutamic acid [peroxisome] | several | - | - | -
r_1887: L-glutamate 5-semialdehyde dehydratase | L-glutamic 5-semialdehyde <=> 1-pyrroline-5-carboxylate + H+ + H2O | cytoplasm | - | - | -
r_1895: L-homoserine transport | L-homoserine [extracellular] <=> L-homoserine [cytoplasm] | several | - | - | -
r_1898: L-isoleucine transport | L-isoleucine [mitochondrion] => L-isoleucine [cytoplasm] | several | - | - | -
r_1908: L-sorbitol transport | L-glucitol [extracellular] <=> L-glucitol [cytoplasm] | several | - | - | -
r_1910: L-sorbose transport | L-sorbose [extracellular] <=> L-sorbose [cytoplasm] | several | - | - | -
r_4221: D-Iditol:NAD+ 2-oxidoreductase | NAD + L-iditol <=> H+ + L-sorbose + NADH | cytoplasm | 1.1.1.14 | SOR2 | -
r_1932: mannan transport | mannan [cytoplasm] <=> mannan [endoplasmic reticulum] | several | - | - | -
r_1964: NADPH transport | NADPH [cytoplasm] <=> NADPH [endoplasmic reticulum] | several | - | - | -
r_1965: NH3 transport | ammonium [cytoplasm] <=> ammonium [mitochondrion] | several | - | - | -
r_1972: NMN transport | NMN [extracellular] => NMN [cytoplasm] | several | - | - | -
r_1970: NMN transport | NMN [cytoplasm] <=> NMN [nucleus] | several | - | - | -
r_1971: NMN transport | NMN [cytoplasm] <=> NMN [peroxisome] | several | - | - | -
r_1977: O2 transport | oxygen [cytoplasm] <=> oxygen [endoplasmic reticulum] | several | - | - | -
r_1978: O2 transport | oxygen [cytoplasm] <=> oxygen [mitochondrion] | several | - | - | -
r_1979: O2 transport | oxygen [extracellular] <=> oxygen [cytoplasm] | several | - | - | -
r_1980: O2 transport | oxygen [cytoplasm] <=> oxygen [peroxisome] | several | - | - | -
r_1981: octadecanoate (n-C18:0) transport | stearate [extracellular] <=> stearate [cytoplasm] | several | - | - | -
r_1236: octadecanoate (n-C18:0) transport | stearate [cytoplasm] <=> stearate [peroxisome] | several | - | - | -
r_3977: stearate [cytoplasm] SLIME rxn | stearate => 0.283475 fatty acid backbone + 0.284483 C18:0 chain | cytoplasm | - | - | -
r_3512: stearate transport, cytoplasm-ER membrane | stearate [cytoplasm] <=> stearate [endoplasmic reticulum membrane] | several | - | - | -
r_3573: octadecanoate (n-C18:0) transport, cytoplasm-lipid particle | stearate [cytoplasm] <=> stearate [lipid particle] | several | - | - | -
r_3610: stearate transport, cell envelope-cytoplasm | stearate [cell envelope] <=> stearate [cytoplasm] | several | - | - | -
r_3679: stearate transport, mitochondrial membrane-cytoplasm | stearate [mitochondrial membrane] <=> stearate [cytoplasm] | several | - | - | -
r_1990: oxidized glutathione uniport | glutathione disulfide [extracellular] => glutathione disulfide [cytoplasm] | several | - | - | -
r_1995: palmitoyl-CoA transport | palmitoyl-CoA [cytoplasm] <=> palmitoyl-CoA [endoplasmic reticulum] | several | - | - | -
r_1998: PAP uniport | adenosine 3',5'-bismonophosphate [extracellular] <=> adenosine 3',5'-bismonophosphate [cytoplasm] | several | - | - | -
r_2002: phenylacetaldehyde transport | phenylacetaldehyde [cytoplasm] <=> phenylacetaldehyde [extracellular] | several | - | - | -
r_2003: phenylacetaldehyde transport | phenylacetaldehyde [cytoplasm] <=> phenylacetaldehyde [mitochondrion] | several | - | - | -
r_2008: phosphate transport | phosphate [cytoplasm] <=> phosphate [vacuole] | several | - | - | -
r_2022: protoporphyrinogen IX transport | protoporphyrinogen [cytoplasm] <=> protoporphyrinogen [mitochondrion] | several | - | - | -
r_2023: PRPP transport | PRPP [cytoplasm] <=> PRPP [mitochondrion] | several | - | - | -
r_2030: pyrimidine phosphatase | 5-amino-6-(5-phosphoribitylamino)uracil + H2O => 5-amino-6-(D-ribitylamino)uracil + phosphate | cytoplasm | - | - | -
r_2032: pyrophosphate transport | diphosphate [cytoplasm] <=> diphosphate [mitochondrion] | several | - | - | -
r_2040: riboflavin transport | riboflavin [extracellular] => riboflavin [cytoplasm] | several | - | - | -
r_2041: ribose transporter | D-ribose [extracellular] => D-ribose [cytoplasm] | several | - | - | -
r_2053: squalene transport | squalene [cytoplasm] <=> squalene [endoplasmic reticulum] | several | - | - | -
r_2054: squalene-2,3-epoxide transport | (S)-2,3-epoxysqualene [endoplasmic reticulum] <=> (S)-2,3-epoxysqualene [cytoplasm] | several | - | - | -
r_2064: thiamin phosphatase | H2O + TMP => phosphate + thiamine | cytoplasm | - | DIA3 | -
r_2069: thiamine-phosphate kinase | ATP + TMP => ADP + TDP | cytoplasm | - | - | -
r_1269: thiamine diphosphate transport | TDP [cytoplasm] => TDP [mitochondrion] | several | - | TPC1 | -
r_2080: trehalose vacuolar transport | trehalose [cytoplasm] <=> trehalose [vacuole] | several | - | - | -
r_2084: tryptophol transport | tryptophol [cytoplasm] <=> tryptophol [extracellular] | several | - | - | -
r_2085: tryptophol transport | tryptophol [cytoplasm] <=> tryptophol [mitochondrion] | several | - | - | -
r_2094: water diffusion | H2O [cytoplasm] <=> H2O [endoplasmic reticulum] | several | - | - | -
r_2095: water diffusion | H2O [cytoplasm] <=> H2O [Golgi] | several | - | - | -
r_2096: water diffusion | H2O [cytoplasm] <=> H2O [mitochondrion] | several | - | - | -
r_2097: water diffusion | H2O [cytoplasm] <=> H2O [nucleus] | several | - | - | -
r_2098: water diffusion | H2O [cytoplasm] <=> H2O [peroxisome] | several | - | - | -
r_2099: water diffusion | H2O [cytoplasm] <=> H2O [vacuole] | several | - | - | -
r_2101: xanthine transport | 9H-xanthine [extracellular] <=> 9H-xanthine [cytoplasm] | several | - | - | -
r_1091: xanthine phosphoribosyltransferase | 9H-xanthine + PRPP => diphosphate + xanthosine-5-phosphate | cytoplasm | 2.4.2.- | XPT1 | -
r_1620: 5'-nucleotidase (XMP) | H2O + xanthosine-5-phosphate => phosphate + xanthosine | cytoplasm | - | - | -
r_2103: xanthosine transport | xanthosine [extracellular] => xanthosine [cytoplasm] | several | - | - | -
r_2125: coenzyme A: cytoplasm to LP | CoA [cytoplasm] <=> CoA [lipid particle] | several | - | - | -
r_2129: proton leak | H+ [cytoplasm] => H+ [mitochondrion] | several | - | - | -
r_2136: 14-demethyllanosterol transport | 14-demethyllanosterol [extracellular] <=> 14-demethyllanosterol [cytoplasm] | several | - | - | -
r_2184: octanoate (n-C8:0) transport | octanoate [extracellular] <=> octanoate [cytoplasm] | several | - | - | -
r_1776: fatty acid transport | octanoate [cytoplasm] <=> octanoate [peroxisome] | several | - | - | -
r_2185: decanoate (n-C10:0) transport | decanoate [extracellular] <=> decanoate [cytoplasm] | several | - | - | -
r_1770: fatty acid transport | decanoate [cytoplasm] <=> decanoate [peroxisome] | several | - | - | -
r_2186: laurate (n-C12:0) transport | laurate [extracellular] <=> laurate [cytoplasm] | several | - | - | -
r_1771: fatty acid transport | laurate [cytoplasm] <=> laurate [peroxisome] | several | - | - | -
r_3508: laurate transport, cytoplasm-ER membrane | laurate [cytoplasm] <=> laurate [endoplasmic reticulum membrane] | several | - | - | -
r_3681: laurate transport, ER membrane-lipid particle | laurate [endoplasmic reticulum membrane] <=> laurate [lipid particle] | several | - | - | -
r_2190: butyrate (n-C4:0) transport | butyrate [extracellular] <=> butyrate [cytoplasm] | several | - | - | -
r_2229: butyrate (n-C4:0) transport, cytoplasm-peroxisome | butyrate [cytoplasm] <=> butyrate [peroxisome] | several | - | - | -
r_2191: hexanoate (n-C6:0) transport | hexanoate [extracellular] <=> hexanoate [cytoplasm] | several | - | - | -
r_2230: hexanoate (n-C6:0) transport, cytoplasm-peroxisome | hexanoate [cytoplasm] <=> hexanoate [peroxisome] | several | - | - | -
r_2192: octadecenoate (n-C18:1) transport | oleate [extracellular] <=> oleate [cytoplasm] | several | - | - | -
r_3978: oleate [cytoplasm] SLIME rxn | oleate => 0.281459 fatty acid backbone + 0.282467 C18:1 chain | cytoplasm | - | - | -
r_2231: octadecenoate (n-C18:1) transport, cytoplasm-peroxisome | oleate [cytoplasm] <=> oleate [peroxisome] | several | - | - | -
r_3513: oleate transport, cytoplasm-ER membrane | oleate [cytoplasm] <=> oleate [endoplasmic reticulum membrane] | several | - | - | -
r_3574: octadecenoate (n-C18:1) transport, cytoplasm-lipid particle | oleate [cytoplasm] <=> oleate [lipid particle] | several | - | - | -
r_3611: oleate transport, cell envelope-cytoplasm | oleate [cell envelope] <=> oleate [cytoplasm] | several | - | - | -
r_3514: malonyl-CoA transport, cytoplasm-ER membrane | malonyl-CoA [cytoplasm] <=> malonyl-CoA [endoplasmic reticulum membrane] | several | - | - | -
r_3515: lauroyl-CoA transport, cytoplasm-ER membrane | lauroyl-CoA [cytoplasm] <=> lauroyl-CoA [endoplasmic reticulum membrane] | several | - | - | -
r_3516: myristoyl-CoA transport, cytoplasm-ER membrane | myristoyl-CoA [cytoplasm] <=> myristoyl-CoA [endoplasmic reticulum membrane] | several | - | - | -
r_3517: palmitoyl-CoA transport, cytoplasm-ER membrane | palmitoyl-CoA [cytoplasm] <=> palmitoyl-CoA [endoplasmic reticulum membrane] | several | - | - | -
r_3518: palmitoleoyl-CoA transport, cytoplasm-ER membrane | palmitoleoyl-CoA(4-) [cytoplasm] <=> palmitoleoyl-CoA(4-) [endoplasmic reticulum membrane] | several | - | - | -
r_3519: stearoyl-CoA transport, cytoplasm-ER membrane | stearoyl-CoA [cytoplasm] <=> stearoyl-CoA [endoplasmic reticulum membrane] | several | - | - | -
r_2462: lysoPI acyltransferase (1-18:0, 2-16:1), ER membrane | stearoyl-CoA + sn-2-acyl-1-lysophosphatidylinositol (16:1) <=> CoA + 1-phosphatidyl-1D-myo-inositol (1-18:0, 2-16:1) | endoplasmic reticulum membrane | 2.3.-.- | CST26 | -
r_3564: 1-phosphatidyl-1D-myo-inositol (1-18:0, 2-16:1) transport, cytoplasm-ER membrane | 1-phosphatidyl-1D-myo-inositol (1-18:0, 2-16:1) [cytoplasm] <=> 1-phosphatidyl-1D-myo-inositol (1-18:0, 2-16:1) [endoplasmic reticulum membrane] | several | - | - | -
r_3807: 1-phosphatidyl-1D-myo-inositol (1-18:0, 2-16:1) transport, ER membrane-Golgi membrane | 1-phosphatidyl-1D-myo-inositol (1-18:0, 2-16:1) [endoplasmic reticulum membrane] <=> 1-phosphatidyl-1D-myo-inositol (1-18:0, 2-16:1) [Golgi membrane] | several | - | - | -
r_3430: IPC synthase (PI (1-18:0, 2-16:1) ceramide-1 (C24)) | ceramide-1 (C24) [Golgi] + 1-phosphatidyl-1D-myo-inositol (1-18:0, 2-16:1) [Golgi membrane] => inositol-P-ceramide A (C24) [Golgi] + diglyceride (1-18:0, 2-16:1) [Golgi membrane] | several | 2.-.-.- | KEI1 and AUR1 | -
r_1453: inositol-P-ceramide A (C24) [Golgi] SLIME rxn | inositol-P-ceramide A (C24) [Golgi] => 0.894264 inositol-P-ceramide backbone [Golgi] + 0.284483 C18:0 chain [cytoplasm] + 0.368644 C24:0 chain [cytoplasm] | several | - | - | -
r_1851: IPC transport | inositol-P-ceramide A (C24) [Golgi] <=> inositol-P-ceramide A (C24) [endoplasmic reticulum] | several | - | - | -
r_3438: IPC synthase (PI (1-18:0, 2-16:1) ceramide-1 (C26)) | ceramide-1 (C26) [Golgi] + 1-phosphatidyl-1D-myo-inositol (1-18:0, 2-16:1) [Golgi membrane] => inositol-P-ceramide A (C26) [Golgi] + diglyceride (1-18:0, 2-16:1) [Golgi membrane] | several | 2.-.-.- | KEI1 and AUR1 | -
r_1454: inositol-P-ceramide A (C26) [Golgi] SLIME rxn | inositol-P-ceramide A (C26) [Golgi] => 0.922318 inositol-P-ceramide backbone [Golgi] + 0.284483 C18:0 chain [cytoplasm] + 0.396698 C26:0 chain [cytoplasm] | several | - | - | -
r_1856: IPC transport | inositol-P-ceramide A (C26) [Golgi] <=> inositol-P-ceramide A (C26) [endoplasmic reticulum] | several | - | - | -
r_3462: IPC synthase (PI (1-18:0, 2-16:1) ceramide-2 (C24)) | ceramide-2 (C24) [Golgi] + 1-phosphatidyl-1D-myo-inositol (1-18:0, 2-16:1) [Golgi membrane] => inositol-P-ceramide B (C24) [Golgi] + diglyceride (1-18:0, 2-16:1) [Golgi membrane] | several | 2.-.-.- | KEI1 and AUR1 | -
r_1455: inositol-P-ceramide B (C24) [Golgi] SLIME rxn | inositol-P-ceramide B (C24) [Golgi] => 0.910264 inositol-P-ceramide backbone [Golgi] + 0.284483 C18:0 chain [cytoplasm] + 0.368644 C24:0 chain [cytoplasm] | several | - | - | -